39491.0 (lanl/friendlyNets): Galactose metabolism
Organism: Agathobacter rectalis
13 reactions and 12 genes.
The model file names no subsystems; reactions are grouped by the subsystem or pathway that their identifiers have in BiGG, VMH, KEGG or MetaCyc, so a group may be only a fragment of its pathway.

1. ATP:D-tagatose-6-phosphate 1-phosphotransferase (rxn02314_c0), EC 2.7.1.11, 2.7.1.144, 2.7.1.56
   D-Tagatose 6-phosphate + ATP => D-Tagatose 1,6-biphosphate + ADP + H+  (cytosol)
   Genes: UTB42009.1 or UTB42478.1

2. UDPglucose 4-epimerase (rxn00214_c0), EC 5.1.3.2
   UDP-glucose <=> UDP-galactose  (cytosol)
   Genes: UTB43898.1

3. UDP-D-galactopyranose furanomutase (rxn00358_c0), EC 5.4.99.9
   UDP-galactose <=> UDP-D-galacto-1,4-furanose  (cytosol)
   Genes: UTB43335.1

4. UDPglucose:alpha-D-galactose-1-phosphate uridylyltransferase (rxn00701_c0), EC 2.7.7.12
   UDP-glucose + D-Galactose 1-phosphate <=> UDP-galactose + Glucose-1-phosphate  (cytosol)
   Genes: UTB41860.1

5. Protein-N(pai)-phosphohistidine:sugar N(pai)-phosphotransferase (rxn06934_c0), EC 2.7.1.69
   Dulcose + Protein N-pros-phosphohistidine <=> Protein histidine + Galactitol 1-phosphate  (cytosol)
   Genes: UTB41815.1 or UTB41815.1 or UTB41815.1

6. N-Acetyl-D-galactosamine 6-phosphate amidohydrolase (rxn03504_c0), EC 3.5.1.25
   N-Acetyl-D-galactosamine 6-phosphate + H2O <=> D-Galactosamine 6-phosphate + Acetate  (cytosol)
   Genes: UTB43217.1

7. a-galactosidase (stachyose) (rxn02596_c0), EC 3.2.1.22
   Stachyose + H2O => Galactose + Melitose  (cytosol)
   Genes: UTB42632.1 or UTB42341.1

8. melibiose galactohydrolase (rxn00817_c0), EC 3.2.1.22
   H2O + Melibiose <=> D-Glucose + Galactose  (cytosol)
   Genes: UTB42632.1 or UTB42341.1

9. ATP:D-galactose 1-phosphotransferase (rxn00808_c0), EC 2.7.1.6
   ATP + Galactose => ADP + H+ + D-Galactose 1-phosphate  (cytosol)
   Genes: UTB41861.1

10. UTP:alpha-D-galactose-1-phosphate uridylyltransferase (rxn00355_c0), EC 2.7.7.10
   D-Galactose 1-phosphate + UTP => PPi + UDP-galactose  (cytosol)
   Genes: UTB41860.1

11. Raffinose galactohydrolase (rxn00818_c0), EC 3.2.1.22
   Melitose + H2O => Sucrose + Galactose  (cytosol)
   Genes: UTB42632.1 or UTB42341.1

12. sucrose glucohydrolase (rxn00575_c0), EC 3.2.1.10, 3.2.1.20, 3.2.1.48
   Sucrose + H2O => D-Glucose + D-Fructose  (cytosol)
   Genes: UTB42509.1 or UTB42525.1

13. rxn03838 (rxn03838_c0), EC 3.2.1.22
   Manninotriose + H2O => Galactose + Melibiose  (cytosol)
   Genes: UTB42632.1 or UTB42341.1